Cardiolipin Biosynthesis CL(11:0/15:0/15:0/23:0) (PW260512)

Organism: Mus musculus
Category: Metabolic
Propagated by homology from PW186012

Summary
Cardiolipin (CL) is an important component of the inner mitochondrial membrane where it constitutes about 20% of the total lipid composition. It is essential for the optimal function of numerous enzymes that are involved in mitochondrial energy metabolism (Wikipedia). Cardiolipin biosynthesis occurs mainly in the mitochondria, but there also exists an alternative synthesis route for CDP-diacylglycerol that takes place in the endoplasmic reticulum. This second route may supplement this pathway. All membrane-localized enzymes are coloured dark green in the image. First, dihydroxyacetone phosphate (or glycerone phosphate) from glycolysis is used by the cytosolic enzyme glycerol-3-phosphate dehydrogenase [NAD(+)] to synthesize sn-glycerol 3-phosphate. Second, the mitochondrial outer membrane enzyme glycerol-3-phosphate acyltransferase esterifies an acyl-group to the sn-1 position of sn-glycerol 3-phosphate to form 1-acyl-sn-glycerol 3-phosphate (lysophosphatidic acid or LPA). Third, the enzyme 1-acyl-sn-glycerol-3-phosphate acyltransferase converts LPA into phosphatidic acid (PA or 1,2-diacyl-sn-glycerol 3-phosphate) by esterifying an acyl-group to the sn-2 position of the glycerol backbone. PA is then transferred to the inner mitochondrial membrane to continue cardiolipin synthesis. Fourth, magnesium-dependent phosphatidate cytidylyltransferase catalyzes the conversion of PA into CDP-diacylglycerol. Fifth, CDP-diacylglycerol--glycerol-3-phosphate 3-phosphatidyltransferase synthesizes phosphatidylglycerophosphate (PGP). Sixth, phosphatidylglycerophosphatase and protein-tyrosine phosphatase dephosphorylates PGP to form phosphatidylglycerol (PG). Last, cardiolipin synthase catalyzes the synthesis of cardiolipin by transferring a phosphatidyl group from a second CDP-diacylglycerol to PG. It requires a divalent metal cation cofactor.

Reactions among these elements
1. Dihydroxyacetone phosphate + NADH => Glycerol 3-phosphate + NAD; catalyst: Glycerol-3-phosphate dehydrogenase [NAD(+)], cytoplasmic (Gpd1)

Proteins
Glycerol-3-phosphate dehydrogenase [NAD(+)], cytoplasmic (Gpd1, P13707); Glycerol-3-phosphate dehydrogenase [NAD(+)], cytoplasmic (Gpd1, Q5DTS5); 1-Acyl-sn-glycerol-3-phosphate acyltransferase epsilon (Agpat5, Q9D1E8); 1-acyl-sn-glycerol-3-phosphate acyltransferase epsilon (Agpat5, Q8CGN6); Phosphatidate cytidylyltransferase 2 (Cds2, Q99L43); Phosphatidate cytidylyltransferase 2 (Cds2, Q6NSU1); CDP-diacylglycerol--glycerol-3-phosphate 3-phosphatidyltransferase, mitochondrial (Pgs1, Q8BHF7); CDP-diacylglycerol--glycerol-3-phosphate 3-phosphatidyltransferase, mitochondrial (Pgs1, Q8R4R7); Phosphatidylglycerophosphatase and protein-tyrosine phosphatase 1 (Ptpmt1, Q66GT5); Phosphatidylglycerophosphatase and protein-tyrosine phosphatase 1 (Ptpmt1, Q9D622); Glycerol-3-phosphate acyltransferase; Cardiolipin synthase

Genes in the diagram
Gpam, Crls1

Metabolites
Coenzyme A; Cytidine monophosphate; Cytidine triphosphate; Dihydroxyacetone phosphate; Glycerol 3-phosphate; Hydrogen Ion; NAD; NADH; Pentadecanoyl-CoA; PG(16:0/16:0); Phosphate; Pyrophosphate; Undecanoyl-CoA; Water